Peptidoglycan biosynthesis in Parabacteroides distasonis
Subsystem of 823.0 (lanl/friendlyNets), a genome-scale metabolic model of Parabacteroides distasonis. It holds 7 reactions and 6 genes.
The model file names no subsystems; reactions are grouped by the subsystem or pathway that their identifiers have in BiGG, VMH, KEGG or MetaCyc, so a group may be only a fragment of its pathway.

- Ala-Ala + UDP-N-acetylmuramoyl-L-alanyl-gamma-D-glutamyl-L-lysine + ATP -> ADP + Phosphate + H+ + UDPMurAc(oyl-L-Ala-D-gamma-Glu-L-Lys-D-Ala-D-Ala) in the cytosol. UDP-N-acetylmuramoyl-L-alanyl-D-glutamyl-L-lysine:alanyl-D-alanine (EC 6.3.2.10), encoded by QIX65322.1 or QIX65342.1.
- Undecaprenylphosphate + UDPMurAc(oyl-L-Ala-D-gamma-Glu-L-Lys-D-Ala-D-Ala) <-> MurAc(oyl-L-Ala-D-gamma-Glu-L-Lys-D-Ala-D-Ala)-diphospho- undecaprenol + UMP in the cytosol. UDPMurAc(oyl-L-Ala-D-gamma-Glu-L-Lys-D-Ala-D-Ala):undecaprenyl-phosphate phospho-N-acetylmuramoyl-pentapeptide-transferase (EC 2.7.8.13), encoded by QIX64496.1.
- UDP-N-acetylmuramoyl-L-alanyl-D-glutamyl-6-carboxy-L-lysyl-D-alanyl- D-alanine + Undecaprenylphosphate <-> UMP + Undecaprenyl-diphospho-N-acetylmuramoyl-L-alanyl-D-glutamyl-meso-2-6-diaminopimeloyl-D-alanyl-D-alanine in the cytosol. UDP-N-acetylmuramoyl-L-alanyl-gamma-D-glutamyl-meso-2,6-diaminopimeloyl-D-alanyl-D-alanine:undecaprenyl-phosphate phospho-N-acetylmuramoyl-pentapeptide-transferase (EC 2.7.8.13), encoded by QIX64496.1.
- UDP-N-acetylglucosamine + Undecaprenyl-diphospho-N-acetylmuramoyl-L-alanyl-D-glutamyl-meso-2-6-diaminopimeloyl-D-alanyl-D-alanine <-> Undecaprenyl-diphospho-N-acetylmuramoyl--N-acetylglucosamine-L-ala-D-glu-meso-2-6-diaminopimeloyl-D-ala-D-ala + UDP in the cytosol. UDP-N-acetyl-D-glucosamine:undecaprenyl-diphospho-N-acetylmuramoyl-L-alanyl-gamma-D-glutamyl-meso-2,6-diaminopimeloyl-D-alanyl-D-alanine 4-beta-N-acetylglucosaminlytransferase (EC 2.4.1.227), encoded by QIX64493.1.
- UDP-N-acetylglucosamine + MurAc(oyl-L-Ala-D-gamma-Glu-L-Lys-D-Ala-D-Ala)-diphospho- undecaprenol <-> UDP + Undecaprenyl-diphospho-N-acetylmuramoyl-(N-acetylglucosamine)-L-alanyl-gamma-D-glutamyl-L-lysyl-D-alanyl-D-alanine in the cytosol. UDP-N-acetyl-D-glucosamine:N-acetyl-alpha-D-muramyl(oyl-L-Ala-gamma-D-Glu-L-Lys-D-Ala-D-Ala)-diphosphoundecaprenol 4-beta-N-acetylglucosaminlytransferase (EC 2.4.1.227), encoded by QIX64493.1.
- Undecaprenyl-diphospho-N-acetylmuramoyl-(N-acetylglucosamine)-L-alanyl-gamma-D-glutamyl-L-lysyl-D-alanyl-D-alanine + ATP + NH3 -> Undecaprenyl-diphospho-N-acetylmuramoyl-(N-acetylglucosamine)-L-alanyl-D-isoglutaminyl-L-lysyl-D-alanyl-D-alanine + ADP + Phosphate + H+ in the cytosol. Undecaprenyl-diphospho-N-acetylmuramoyl-(N-acetylglucosamine)-L-alanyl-gamma-D-glutamyl-L-lysyl-D-alanyl-D-alanine:ammonia ligase (ADP-forming) (EC 6.3.5.-), encoded by QIX65788.1.
- H2O + Bactoprenyl diphosphate -> Phosphate + 2 H+ + Undecaprenylphosphate in the cytosol. Undecaprenyl-diphosphate phosphohydrolase (EC 3.6.1.27), encoded by QIX64409.1.